SRR22360833_bin.13 (ParkinsonLab/Chicken_microbiome): heterolactic fermentation
Organism: an organism or community that the file does not name
31 reactions and 8 genes.

1. ATP:pyruvate 2-O-phosphotransferase (rxn00148_c0), EC 2.7.1.40
   ADP + H+ + Phosphoenolpyruvate -> ATP + Pyruvate  (cytosol)
   Genes: k141_195778_1916_3643
   KEGG R00200; MetaNetX MNXR103371

2. (S)-Lactate:NAD+ oxidoreductase (rxn00499_c0), EC 1.1.1.27
   NAD + L-Lactate <-> H+ + Pyruvate + NADH  (cytosol)
   Genes: k141_76151_798_7
   KEGG R00703; MetaNetX MNXR101040

3. GTP:pyruvate 2-O-phosphotransferase (rxn00304_c0), EC 2.7.1.40
   H+ + Phosphoenolpyruvate + GDP -> Pyruvate + GTP  (cytosol)
   Genes: k141_195778_1916_3643
   KEGG R00430; MetaNetX MNXR100460

4. CTP:pyruvate 2-O-phosphotransferase (rxn00411_c0), EC 2.7.1.40
   H+ + Phosphoenolpyruvate + CDP -> Pyruvate + CTP  (cytosol)
   Genes: k141_195778_1916_3643
   KEGG R00572; MetaNetX MNXR103373

5. UTP:pyruvate 2-O-phosphotransferase (rxn00460_c0), EC 2.7.1.40
   H+ + UDP + Phosphoenolpyruvate -> Pyruvate + UTP  (cytosol)
   Genes: k141_195778_1916_3643
   KEGG R00659; MetaNetX MNXR103372

6. ITP:pyruvate 2-O-phosphotransferase (rxn00517_c0), EC 2.7.1.40
   H+ + Phosphoenolpyruvate + IDP -> Pyruvate + ITP  (cytosol)
   Genes: k141_195778_1916_3643
   KEGG R00724; MetaNetX MNXR103374

7. Ethanol:NAD+ oxidoreductase (rxn00543_c0), EC 1.1.1.1
   NAD + Ethanol <-> H+ + Acetaldehyde + NADH  (cytosol)
   Genes: k141_102808_3246_5852
   KEGG R00754; MetaNetX MNXR95725

8. acetaldehyde:NAD+ oxidoreductase (CoA-acetylating) (rxn00171_c0), EC 1.2.1.10
   NAD + CoA + Acetaldehyde <-> H+ + NADH + Acetyl-CoA  (cytosol)
   Genes: k141_102808_3303_5858
   KEGG R00228; MetaNetX MNXR95210

9. Glycerol:NAD+ oxidoreductase (rxn00763_c0), EC 1.1.1.1
   NAD + Glycerol <-> H+ + NADH + D-Glyceraldehyde  (cytosol)
   Genes: k141_102808_3246_5852 or k141_151950_474_1061
   KEGG R01036; MetaNetX MNXR95709

10. D-Glyceraldehyde-3-phosphate:NAD+ oxidoreductase(phosphorylating) (rxn00781_c0), EC 1.2.1.12
   Phosphate + NAD + Glyceraldehyde3-phosphate <-> H+ + NADH + 1,3-Bisphospho-D-glycerate  (cytosol)
   Genes: k141_68374_210_1220
   KEGG R01061; MetaNetX MNXR100040

11. ATP:3-phospho-D-glycerate 1-phosphotransferase (rxn01100_c0), EC 2.7.2.3
   ATP + 3-Phosphoglycerate <-> ADP + 1,3-Bisphospho-D-glycerate  (cytosol)
   Genes: k141_193551_992_3
   KEGG R01512; MetaNetX MNXR102538

12. dATP:pyruvate 2-O-phosphotransferase (rxn00840_c0), EC 2.7.1.40
   H+ + Phosphoenolpyruvate + dADP -> Pyruvate + dATP  (cytosol)
   Genes: k141_195778_1916_3643
   KEGG R01138; MetaNetX MNXR97145

13. butanal:NAD+ oxidoreductase (CoA-acylating) (rxn00869_c0), EC 1.2.1.57
   NAD + CoA + Butanal <-> H+ + NADH + Butyryl-CoA  (cytosol)
   Genes: k141_102808_3246_5852
   KEGG R01172; MetaNetX MNXR96320

14. dGTP:pyruvate 2-O-phosphotransferase (rxn01354_c0), EC 2.7.1.40
   H+ + Phosphoenolpyruvate + dGDP -> Pyruvate + dGTP  (cytosol)
   Genes: k141_195778_1916_3643
   KEGG R01858; MetaNetX MNXR95613

15. Retinol:NAD+ oxidoreductase (rxn01530_c0), EC 1.1.1.1
   NAD + Retinol <-> H+ + NADH + Retinal  (cytosol)
   Genes: k141_102808_3246_5852
   KEGG R02124; MetaNetX MNXR103439

16. NTP:pyruvate O2-phosphotransferase (rxn01667_c0), EC 2.7.1.40
   H+ + Phosphoenolpyruvate + NDP -> Pyruvate + NTP  (cytosol)
   Genes: k141_195778_1916_3643
   KEGG R02320; MetaNetX MNXR107441

17. Propane-1,3-diol:NAD+ 1-oxidoreductase (rxn01710_c0), EC 1.1.1.1
   H+ + NADH + Propanal <-> NAD + Optal  (cytosol)
   Genes: k141_102808_3246_5852 or k141_169840_820_1959
   KEGG R02377; MetaNetX MNXR95727

18. Phenylethylalcohol:NAD+ oxidoreductase (rxn01902_c0), EC 1.1.1.1
   NAD + 2-phenylethanol <-> H+ + NADH + alpha-Tolualdehyde  (cytosol)
   Genes: k141_102808_3246_5852
   KEGG R02611; MetaNetX MNXR95722

19. 3-Mercaptolactate:NAD+ oxidoreductase (rxn02228_c0), EC 1.1.1.27
   NAD + 3-Mercaptolactate <-> H+ + NADH + Mercaptopyruvate  (cytosol)
   Genes: k141_76151_798_7
   KEGG R03104; MetaNetX MNXR107949

20. 4-Hydroxyphenylethanol:NAD+ oxidoreductase (rxn02996_c0), EC 1.1.1.1
   NAD + Tyrosol <-> H+ + NADH + 4-Hydroxyphenylacetaldehyde  (cytosol)
   Genes: k141_102808_3246_5852
   KEGG R04304; MetaNetX MNXR108795

21. rxn03282 (rxn03282_c0), EC 1.1.1.1
   NAD + 5beta-Cholestane-3alpha,7alpha,26-triol <-> H+ + NADH + 3alpha,7alpha-Dihydroxy-5beta-cholestan-26-al  (cytosol)
   Genes: k141_102808_3246_5852
   KEGG R04805; MetaNetX MNXR109129

22. 3,4-Dihydroxyphenylethyleneglycol:NAD+ oxidoreductase (rxn03333_c0), EC 1.1.1.1
   NAD + 3,4-Dihydroxyphenylethyleneglycol <-> H+ + NADH + 3,4-Dihydroxymandelaldehyde  (cytosol)
   Genes: k141_102808_3246_5852
   KEGG R04880; MetaNetX MNXR94833

23. 3-Methylbutanol:NAD(P) oxidoreductase (rxn03955_c0), EC 1.1.1.1
   NAD + Isoamyl alcohol <-> H+ + NADH + 3-Methylbutanal  (cytosol)
   Genes: k141_102808_3246_5852
   MetaNetX MNXR95720

24. 1-hydroxymethylnaphthalene:NAD+ oxidoreductase (rxn04726_c0), EC 1.1.1.1
   NAD + 1-Naphthalenemethanol <-> H+ + NADH + 1-Naphthaldehyde  (cytosol)
   Genes: k141_102808_3246_5852
   KEGG R06917; MetaNetX MNXR110642

25. (2-naphthyl)methanol:NAD+ oxidoreductase (rxn04736_c0), EC 1.1.1.1
   NAD + (2-Naphthyl)methanol <-> H+ + NADH + 2-Naphthaldehyde  (cytosol)
   Genes: k141_102808_3246_5852
   KEGG R06927; MetaNetX MNXR110652

26. Trichloroethanol:NAD+ oxidoreductase (rxn04908_c0), EC 1.1.1.1
   H+ + NADH + Chloral hydrate -> H2O + NAD + Trichloroethanol  (cytosol)
   Genes: k141_102808_3246_5852
   KEGG R07105; MetaNetX MNXR110813

27. alcophosphamide:NAD+ oxidoreductase (rxn11809_c0), EC 1.1.1.1
   H+ + NADH + Aldophosphamide <-> NAD + Alcophosphamide  (cytosol)
   Genes: k141_102808_3246_5852
   KEGG R08281; MetaNetX MNXR111836

28. 2-phenyl-1,3-propanediol monocarbamate:NAD+ oxidoreductase (rxn11834_c0), EC 1.1.1.1
   NAD + 2-Phenyl-1,3-propanediol monocarbamate <-> H+ + NADH + 3-Carbamoyl-2-phenylpropionaldehyde  (cytosol)
   Genes: k141_102808_3246_5852
   KEGG R08306; MetaNetX MNXR111858

29. 4-hydroxy-5-phenyltetrahydro-1,3-oxazin-2-one:NAD+ oxidoreductase (rxn11838_c0), EC 1.1.1.1
   NAD + 4-Hydroxy-5-phenyltetrahydro-1,3-oxazin-2-one <-> H+ + NADH + 5-Phenyl-1,3-oxazinane-2,4-dione  (cytosol)
   Genes: k141_102808_3246_5852
   KEGG R08310; MetaNetX MNXR111862

30. trans-3-Chloro-2-propene-1-ol:NAD+ oxidoreductase (rxn14054_c0), EC 1.1.1.1
   NAD + trans-3-Chloro-2-propene-1-ol <-> H+ + NADH + 3-Chloroallyl aldehyde  (cytosol)
   Genes: k141_102808_3246_5852
   KEGG R05233; MetaNetX MNXR109409

31. cis-3-Chloro-2-propene-1-ol:NAD+ oxidoreductase (rxn14089_c0), EC 1.1.1.1
   NAD + cis-3-Chloro-2-propene-1-ol <-> H+ + NADH + cis-3-Chloroallyl aldehyde  (cytosol)
   Genes: k141_102808_3246_5852
   KEGG R05234; MetaNetX MNXR109410